28116.7 (emmamglass/PATHGENN): fatty acid beta-oxidation II (peroxisome)
Organism: Bacteroides ovatus
3 reactions and 3 genes.
The model file names no subsystems; reactions are grouped by the subsystem or pathway that their identifiers have in BiGG, VMH, KEGG or MetaCyc, so a group may be only a fragment of its pathway.
Identifiers like ctc:CTC_01387 are KEGG genes, often of other species, which seem to stand in for this genome's matching genes.

1. Acyl-Coa Oxidase, EC 1.3.3.6
   Hexanoyl-CoA + O2 -> (2E)-Hexenoyl-CoA + H2O2  (cytosol)
   Genes: ctc:CTC_01387 or laj:A0128_11770 or dml:Dmul_11600

2. Acyl-Coa Oxidase, EC 1.3.3.6
   Myristoyl-CoA + O2 -> (2E)-Tetradecenoyl-CoA + H2O2  (cytosol)
   Genes: laj:A0128_11770 or dml:Dmul_11600

3. Acyl-Coa Oxidase, EC 1.3.3.6
   O2 + Palmitoyl-CoA -> (2E)-Hexadecenoyl-CoA + H2O2  (cytosol)
   Genes: laj:A0128_11770 or dml:Dmul_11600